One subsystem of KBase model GCF_000012825.1, a genome-scale metabolic model of Phocaeicola vulgatus ATCC 8482: 10 reactions and 7 genes.
The model file names no subsystems; reactions are grouped by the subsystem or pathway that their identifiers have in BiGG, VMH, KEGG or MetaCyc, so a group may be only a fragment of its pathway.

1. pyridoxine 5'-phosphate synthase, EC 2.6.99.2
   1-deoxy-D-xylulose5-phosphate + 3-Amino-2-oxopropyl phosphate → 2 H2O + Phosphate + H+ + Pyridoxine phosphate  (cytosol)
   Genes: BVU_RS02445
   KEGG R05838

2. ATP:pyridoxine 5'-phosphotransferase, EC 2.7.1.-, 2.7.1.35
   ATP + Pyridoxol ⇌ ADP + H+ + Pyridoxine phosphate  (cytosol)
   Genes: BVU_RS04420
   KEGG R01909

3. D-erythrose 4-phosphate:NAD+ oxidoreductase, EC 1.2.1.72
   H2O + NAD + D-Erythrose4-phosphate → NADH + 2 H+ + 4-Phosphoerythronate  (cytosol)
   Genes: gap
   KEGG R01825

4. 4-phospho-D-erythronate:NAD+ 2-oxidoreductase, EC 1.1.1.290
   NAD + 4-Phosphoerythronate ⇌ NADH + H+ + 2-Oxo-3-hydroxy-4-phosphobutanoate  (cytosol)
   Genes: pdxB
   KEGG R04210

5. O-Phospho-4-hydroxy-L-threonine:2-oxoglutarate aminotransferase, EC 2.6.1.52
   2-Oxoglutarate + 4-(Phosphonooxy)-threonine ⇌ L-Glutamate + 2-Oxo-3-hydroxy-4-phosphobutanoate  (cytosol)
   Genes: serC
   KEGG R05085

6. NAD-dependent threonine 4-phosphate dehydrogenase, EC 1.1.1.262
   NAD + 4-(Phosphonooxy)-threonine ⇌ NADH + H+ + 2-Amino-3-oxo-4-phosphonooxybutyrate  (cytosol)
   Genes: pdxA
   KEGG R05681

7. ATP:pyridoxal 5'-phosphotransferase, EC 2.7.1.35
   ATP + Pyridoxal ⇌ ADP + Pyridoxal phosphate + H+  (cytosol)
   Genes: BVU_RS04420
   KEGG R00174

8. O-Phospho-4-hydroxy-L-threonine phospho-lyase (adding water), EC 4.2.3.1
   H2O + 4-(Phosphonooxy)-threonine → Phosphate + 4-Hydroxy-L-threonine  (cytosol)
   Genes: thrC
   KEGG R05086

9. ATP:pyridoxal 5'-phosphotransferase, EC 2.7.1.35
   ATP + PM ⇌ ADP + H+ + Pyridoxamine phosphate  (cytosol)
   Genes: BVU_RS04420
   KEGG R02493

10. Pyridoxal 5-phosphate synthase
   L-Glutamine + Glyceraldehyde3-phosphate + D-Ribulose5-phosphate → 3 H2O + Phosphate + Pyridoxal phosphate + L-Glutamate + H+  (cytosol)

Subsystem: Vitamin B6 metabolism